One subsystem of smallmodel (opencobra/cobratoolbox), a genome-scale metabolic model of an organism or community that the file does not name: 3 reactions.
The model file names no subsystems; reactions are grouped by the subsystem or pathway that their identifiers have in BiGG, VMH, KEGG or MetaCyc, so a group may be only a fragment of its pathway.

1. Carnitine Transport Peroxisome to Mitochondria
   4,8 dimethylnonanoyl carnitine [peroxisome] <=> 4,8 dimethylnonanoyl carnitine [mitochondrion]

2. Lipid, Flip-Flop Intracellular Transport
   3alpha,7alpha-Dihydroxy-5beta-cholestanate [mitochondrion] <=> 3alpha,7alpha-Dihydroxy-5beta-cholestanate [peroxisome]

3. Lipid, Flip-Flop Intracellular Transport
   3alpha,7alpha,12alpha-Trihydroxy-5beta-cholestanoate [mitochondrion] <=> 3alpha,7alpha,12alpha-Trihydroxy-5beta-cholestanoate [peroxisome]

Subsystem: Transport, Peroxisomal